AAA028I14 (celawson87/reverseEcology): Purine metabolism
Organism: an organism or community that the file does not name
12 reactions and 7 genes.
The model file names no subsystems; reactions are grouped by the subsystem or pathway that their identifiers have in BiGG, VMH, KEGG or MetaCyc, so a group may be only a fragment of its pathway.

- ATP + GTP <=> AMP + Guanosine 5'-triphosphate,3'-diphosphate in the cytosol. ATP:GTP 3'-pyrophosphotransferase (EC 2.7.6.5), encoded by AAA028I14_CDS_1206.
- dAMP + H2O => Phosphate + H+ + Deoxyadenosine in the cytosol. 2'-Deoxyadenosine 5'-monophosphate phosphohydrolase (EC 3.1.3.5), encoded by AAA028I14_CDS_1008.
- GMP + ATP <=> GDP + ADP in the cytosol. ATP:(d)GMP phosphotransferase (EC 2.7.4.8), encoded by AAA028I14_CDS_1180.
- NAD + H2O + IMP <=> XMP + H+ + NADH in the cytosol. IMP:NAD+ oxidoreductase (EC 1.1.1.205), encoded by AAA028I14_CDS_997 or AAA028I14_CDS_1518.
- H2O + XMP => H+ + Phosphate + Xanthosine in the cytosol. Xanthosine 5'-phosphate phosphohydrolase (EC 3.1.3.5), encoded by AAA028I14_CDS_1008.
- PRPP + Adenine => AMP + PPi in the cytosol. AMP:pyrophosphate phosphoribosyltransferase (EC 2.4.2.7, 2.4.2.8), encoded by AAA028I14_CDS_1559.
- H2O + dGMP => Deoxyguanosine + Phosphate + H+ in the cytosol. 2'-Deoxyguanosine 5'-monophosphate phosphohydrolase (EC 3.1.3.5), encoded by AAA028I14_CDS_1008.
- H2O + GMP => H+ + Phosphate + Guanosine in the cytosol. Guanosine 5'-monophosphate phosphohydrolase (EC 3.1.3.5), encoded by AAA028I14_CDS_1008.
- ATP + dGMP <=> dGDP + ADP in the cytosol. ATP:(d)GMP phosphotransferase (EC 2.7.4.12, 2.7.4.8), encoded by AAA028I14_CDS_1180.
- AMP + H2O => Phosphate + H+ + Adenosine in the cytosol. Adenosine 5'-monophosphate phosphohydrolase (EC 3.1.3.5), encoded by AAA028I14_CDS_1008.
- Adenosine + ATP <=> AMP + ADP in the cytosol. ATP:adenosine 5'-phosphotransferase (EC 2.7.1.20, 2.7.1.74), encoded by AAA028I14_CDS_1240.
- H2O + IMP => Inosine + Phosphate + H+ in the cytosol. Inosine 5'-monophosphate phosphohydrolase (EC 3.1.3.5, 3.1.3.99), encoded by AAA028I14_CDS_1008.

Genes: AAA028I14_CDS_1206, AAA028I14_CDS_1240, AAA028I14_CDS_1008, AAA028I14_CDS_1180, AAA028I14_CDS_997, AAA028I14_CDS_1518, AAA028I14_CDS_1559